# Phenylalanine, tyrosine and tryptophan biosynthesis - Candidatus Tremblaya princeps PCIT
KEGG pathway tpn00400
Organism: Candidatus Tremblaya princeps PCIT (Prokaryotes > Bacteria > Betaproteobacteria > Tremblayella)
Genes are placed on KEGG's reference pathway by orthology. The organism may not use every step.
Only part of this genome's gene assignments is listed here.
Class: Metabolism > Amino acid metabolism

## Shikimate pathway, phosphoenolpyruvate + erythrose-4P => chorismate (module M00022, partly present)
1) Phosphoenolpyruvate + D-Erythrose 4-phosphate => 2-Dehydro-3-deoxy-D-arabino-heptonate 7-phosphate. Phosphoenolpyruvate + D-Erythrose 4-phosphate + H2O <=> 2-Dehydro-3-deoxy-D-arabino-heptonate 7-phosphate + Orthophosphate (R01826, EC 2.5.1.54). Catalysed by 3-deoxy-7-phosphoheptulonate synthase: aroG (TPPCIT_017).
2) 2-Dehydro-3-deoxy-D-arabino-heptonate 7-phosphate => 3-Dehydroquinate. 2-Dehydro-3-deoxy-D-arabino-heptonate 7-phosphate <=> 3-Dehydroquinate + Orthophosphate (R03083, EC 4.2.3.4). Catalysed by 3-dehydroquinate synthase: aroB (TPPCIT_106).
3) 3-Dehydroquinate <=> 3-Dehydroshikimate. Reaction R03084.
4) 3-Dehydroshikimate <=> Shikimate. Reaction R02413.
5) Shikimate => Shikimate 3-phosphate. ATP + Shikimate <=> ADP + Shikimate 3-phosphate (R02412, EC 2.7.1.71). Catalysed by shikimate kinase: aroK (TPPCIT_107).
6) Shikimate 3-phosphate <=> 5-O-(1-Carboxyvinyl)-3-phosphoshikimate. Phosphoenolpyruvate + Shikimate 3-phosphate <=> Orthophosphate + 5-O-(1-Carboxyvinyl)-3-phosphoshikimate (R03460, EC 2.5.1.19). Catalysed by 3-phosphoshikimate 1-carboxyvinyltransferase: aroA (TPPCIT_033).
7) 5-O-(1-Carboxyvinyl)-3-phosphoshikimate => Chorismate. 5-O-(1-Carboxyvinyl)-3-phosphoshikimate <=> Chorismate + Orthophosphate (R01714, EC 4.2.3.5). Catalysed by chorismate synthase: aroC (TPPCIT_075).

## Further reactions
- Chorismate => Anthranilate. Chorismate + Ammonia <=> Anthranilate + Pyruvate + H2O (R00985, EC 4.1.3.27). Catalysed by anthranilate synthase component II: trpG (TPPCIT_083).
- Chorismate => Anthranilate. Chorismate + L-Glutamine <=> Anthranilate + Pyruvate + L-Glutamate (R00986, EC 4.1.3.27). Catalysed by anthranilate synthase component II: trpG.
- Anthranilate <=> N-(5-Phospho-D-ribosyl)anthranilate. N-(5-Phospho-D-ribosyl)anthranilate + Diphosphate <=> Anthranilate + 5-Phospho-alpha-D-ribose 1-diphosphate (R01073, EC 2.4.2.18). Catalysed by anthranilate phosphoribosyltransferase: trpD (TPPCIT_084).
- Chorismate <=> Prephenate (R01715, EC 5.4.99.5). Catalysed by chorismate mutase / prephenate dehydratase: pheA (TPPCIT_032).
- Prephenate => Phenylpyruvate. Prephenate <=> Phenylpyruvate + H2O + CO2 (R01373, EC 4.2.1.51). Catalysed by chorismate mutase / prephenate dehydratase: pheA.
- L-Arogenate => L-Phenylalanine. L-Arogenate <=> L-Phenylalanine + H2O + CO2 (R00691, EC 4.2.1.51). Catalysed by chorismate mutase / prephenate dehydratase: pheA.
